# Fatty acid degradation - Staphylococcus aureus USA300-ISMMS1 (MRSA)
KEGG pathway saui00071
Organism: Staphylococcus aureus USA300-ISMMS1 (MRSA) (Prokaryotes > Bacteria > Bacilli > Staphylococcus)
Projected from a reference pathway through KEGG orthologs, so not all of it need apply to this organism.
Class: Metabolism > Lipid metabolism

[Reactions]
- (S)-3-Hydroxyhexadecanoyl-CoA <=> 3-Oxopalmitoyl-CoA. (S)-3-Hydroxyhexadecanoyl-CoA + NAD+ <=> 3-Oxopalmitoyl-CoA + NADH + H+ (R04737, EC 1.1.1.35). Catalysed by 3-hydroxyacyl-CoA dehydrogenase: AZ30_01165.
- 3-Oxopalmitoyl-CoA <=> Tetradecanoyl-CoA + Acetyl-CoA. Tetradecanoyl-CoA + Acetyl-CoA <=> CoA + 3-Oxopalmitoyl-CoA (R03991, EC 2.3.1.16). Catalysed by acetyl-CoA acyltransferase: AZ30_01160.
- (S)-3-Hydroxytetradecanoyl-CoA <=> 3-Oxotetradecanoyl-CoA. (S)-3-Hydroxytetradecanoyl-CoA + NAD+ <=> 3-Oxotetradecanoyl-CoA + NADH (R04739, EC 1.1.1.35). Catalysed by 3-hydroxyacyl-CoA dehydrogenase: AZ30_01165.
- 3-Oxotetradecanoyl-CoA <=> Lauroyl-CoA + Acetyl-CoA. Lauroyl-CoA + Acetyl-CoA <=> CoA + 3-Oxotetradecanoyl-CoA (R03858, EC 2.3.1.16). Catalysed by acetyl-CoA acyltransferase: AZ30_01160.
- (S)-3-Hydroxydodecanoyl-CoA <=> 3-Oxododecanoyl-CoA. (S)-3-Hydroxydodecanoyl-CoA + NAD+ <=> 3-Oxododecanoyl-CoA + NADH + H+ (R04741, EC 1.1.1.35). Catalysed by 3-hydroxyacyl-CoA dehydrogenase: AZ30_01165.
- 3-Oxododecanoyl-CoA <=> Decanoyl-CoA + Acetyl-CoA. Decanoyl-CoA + Acetyl-CoA <=> CoA + 3-Oxododecanoyl-CoA (R04742, EC 2.3.1.16). Catalysed by acetyl-CoA acyltransferase: AZ30_01160.
- (S)-Hydroxydecanoyl-CoA <=> 3-Oxodecanoyl-CoA. (S)-Hydroxydecanoyl-CoA + NAD+ <=> 3-Oxodecanoyl-CoA + NADH + H+ (R04743, EC 1.1.1.35). Catalysed by 3-hydroxyacyl-CoA dehydrogenase: AZ30_01165.
- 3-Oxodecanoyl-CoA <=> Octanoyl-CoA + Acetyl-CoA. Octanoyl-CoA + Acetyl-CoA <=> CoA + 3-Oxodecanoyl-CoA (R03778, EC 2.3.1.16). Catalysed by acetyl-CoA acyltransferase: AZ30_01160.
- (S)-3-Hydroxyoctanoyl-CoA <=> 3-Oxooctanoyl-CoA. (S)-3-Hydroxyoctanoyl-CoA + NAD+ <=> 3-Oxooctanoyl-CoA + NADH + H+ (R04745, EC 1.1.1.35). Catalysed by 3-hydroxyacyl-CoA dehydrogenase: AZ30_01165.
- 3-Oxooctanoyl-CoA <=> Hexanoyl-CoA + Acetyl-CoA. Hexanoyl-CoA + Acetyl-CoA <=> CoA + 3-Oxooctanoyl-CoA (R04747, EC 2.3.1.16). Catalysed by acetyl-CoA acyltransferase: AZ30_01160.
- (S)-Hydroxyhexanoyl-CoA <=> 3-Oxohexanoyl-CoA. (S)-Hydroxyhexanoyl-CoA + NAD+ <=> 3-Oxohexanoyl-CoA + NADH + H+ (R04748, EC 1.1.1.35). Catalysed by 3-hydroxyacyl-CoA dehydrogenase: AZ30_01165.
- 3-Oxohexanoyl-CoA <=> Butanoyl-CoA + Acetyl-CoA. Acetyl-CoA + Butanoyl-CoA <=> CoA + 3-Oxohexanoyl-CoA (R01177, EC 2.3.1.16, 2.3.1.9). Catalysed by acetyl-CoA C-acetyltransferase: AZ30_01815, AZ30_02910; acetyl-CoA acyltransferase: AZ30_01160.
- (S)-3-Hydroxybutanoyl-CoA <=> Acetoacetyl-CoA. (S)-3-Hydroxybutanoyl-CoA + NAD+ <=> Acetoacetyl-CoA + NADH + H+ (R01975, EC 1.1.1.35). Catalysed by 3-hydroxyacyl-CoA dehydrogenase: AZ30_01165.
- Acetoacetyl-CoA <=> Acetyl-CoA. 2 Acetyl-CoA <=> CoA + Acetoacetyl-CoA (R00238, EC 2.3.1.16, 2.3.1.9). Catalysed by acetyl-CoA C-acetyltransferase: AZ30_01815, AZ30_02910; acetyl-CoA acyltransferase: AZ30_01160.
- Hexadecanoic acid <=> Palmitoyl-CoA. ATP + Hexadecanoic acid + CoA <=> AMP + Palmitoyl-CoA + Diphosphate (R01280, EC 6.2.1.3). Catalysed by long-chain-fatty-acid---CoA ligase: AZ30_01175.
- Glutaryl-CoA => Crotonoyl-CoA. Glutaryl-CoA + FAD <=> FADH2 + Crotonoyl-CoA + CO2 (R02487, EC 1.3.8.6). Catalysed by glutaryl-CoA dehydrogenase: AZ30_01170.
- Primary alcohol <=> Aldehyde. Primary alcohol + NAD+ <=> Aldehyde + NADH + H+ (R00623, EC 1.1.1.1). Catalysed by acetaldehyde dehydrogenase / alcohol dehydrogenase: AZ30_00780; alcohol dehydrogenase, propanol-preferring: adhP (AZ30_03105).
- Aldehyde <=> Fatty acid. Aldehyde + NAD+ + H2O <=> Fatty acid + NADH + H+ (R00631, EC 1.2.1.3). Catalysed by aldehyde dehydrogenase (NAD+): AZ30_00875, AZ30_11205.

[Modules complete in this genome]
- beta-Oxidation, acyl-CoA synthesis (M00086)
